Galactose metabolism in Dyadobacter fermentans DSM 18053
Subsystem of EMBL GEMs Dyadobacter fermentans DSM 18053, a genome-scale metabolic model of Dyadobacter fermentans DSM 18053. It holds 3 reactions and 2 genes.
The model file names no subsystems; reactions are grouped by the subsystem or pathway that their identifiers have in BiGG, VMH, KEGG or MetaCyc, so a group may be only a fragment of its pathway.

- H2O + Lactose-6-phosphate => D-Glucose + D-Galactose 6-phosphate in the cytosol. 6-phospho-beta-galactosidase, encoded by WP_015814310.1.
- D-Galactose 6-phosphate <=> D-Tagatose 6-phosphate in the cytosol. Galactose-6-phosphate isomerase, no gene assigned.
- H2O + Raffinose => D-Galactose + Sucrose in the cytosol. Raffinose galactohydrolase (EC 3.2.1.22), encoded by WP_015814620.1.

Genes: WP_015814310.1, WP_015814620.1